Bacteroidota (hariszaf/metabolic_toy_model): Riboflavin metabolism
Organism: an organism or community that the file does not name
9 reactions and 6 genes.
The model file names no subsystems; reactions are grouped by the subsystem or pathway that their identifiers have in BiGG, VMH, KEGG or MetaCyc, so a group may be only a fragment of its pathway.

reaction | equation | compartment | EC | gene rule | PMID
rxn05040_c0: D-ribulose 5-phosphate formate-lyase (L-3,4-dihydroxybutan-2-one 4-phosphate-forming) | D-Ribulose5-phosphate -> Formate + H+ + 3-4-dihydroxy-2-butanone4-phosphate | cytosol | 4.1.99.12 | ENSB:FhyKRL1HNu8RW9P or ENSB:-YBscG2Ul2x0yg6 | -
rxn03080_c0: 5-amino-6-(D-ribitylamino)uracil butanedionetransferase | 4--1-D-Ribitylamino-5-aminouracil + 3-4-dihydroxy-2-butanone4-phosphate -> 2 H2O + Phosphate + H+ + 6-7-Dimethyl-8--1-D-ribityllumazine | cytosol | 2.5.1.78 | ENSB:SKOh-wbn677i5no | -
rxn00048_c0: 6,7-Dimethyl-8-(1-D-ribityl)lumazine:6,7-dimethyl-8-(1-D-ribityl)lumazine 2,3-butanediyltransferase | H+ + 2 6-7-Dimethyl-8--1-D-ribityllumazine -> Riboflavin + 4--1-D-Ribitylamino-5-aminouracil | cytosol | 2.5.1.9 | ENSB:6ZV0i2Mnc4nxg9V | -
rxn00392_c0: ATP:riboflavin 5'-phosphotransferase | ATP + Riboflavin -> ADP + FMN + H+ | cytosol | 2.7.1.26 | ENSB:61PaglLNORtuPyD | -
rxn00122_c0: ATP:FMN adenylyltransferase | ATP + FMN -> PPi + FAD | cytosol | 2.7.7.2 | ENSB:61PaglLNORtuPyD | -
rxn00300_c0: GTP 7,8-8,9-dihydrolase (diphosphate-forming) | 3 H2O + GTP -> PPi + Formate + 3 H+ + 2,5-Diamino-6-(5'-phosphoribosylamino)-4-pyrimidineone | cytosol | 3.5.4.25 | ENSB:-YBscG2Ul2x0yg6 | -
rxn02475_c0: 2,5-Diamino-6-hydroxy-4-(5-phosphoribosylamino)-pyrimidine 2-aminohydrolase | H2O + H+ + 2,5-Diamino-6-(5'-phosphoribosylamino)-4-pyrimidineone -> NH3 + 5-Amino-6--5-phosphoribosylaminouracil | cytosol | 3.5.4.26 | ENSB:AInut_ScNDjJOVO | -
rxn02474_c0: 5-amino-6-(5-phosphoribitylamino)uracil:NADP+ 1'-oxidoreductase | NADP + 5-Amino-6--5-phosphoribitylaminouracil <-> NADPH + H+ + 5-Amino-6--5-phosphoribosylaminouracil | cytosol | 1.1.1.193 | ENSB:AInut_ScNDjJOVO | -
rxn10506_c0: 2,5-diamino-6-ribitylamino-4(3H)-pyrimidinone 5'-phosphate deaminase | H2O + H+ + 2,5-diamino-6-ribitylamino-4(3H)-pyrimidinone 5'-phosphate -> NH3 + 5-Amino-6--5-phosphoribitylaminouracil | cytosol | 3.5.4.- | ENSB:AInut_ScNDjJOVO | -